Exchange/demand reaction in Helicobacter pylori NQ4076
Subsystem of AGORA2 Helicobacter pylori NQ4076, a genome-scale metabolic model of Helicobacter pylori NQ4076, version 2.01. It holds 124 reactions and 106 genes.
Reactions are grouped by the subsystem they have in other AGORA2 strains.

- ATP + H2O -> ADP + H+ + phosphate in the cytoplasm. Demand for ATP, Cytosolic, no gene assigned.
- -> DNA replication in the cytoplasm. DNA replication, encoded by unknown genes and DV70_RS05000 and unknown genes and (DV70_RS05945 or WP_001153768.1) and unknown genes and (WP_000681404.1 or DV70_RS02440 or WP_050546003.1 or DV70_RS03565) and unknown gene and (WP_000482422.1 or DV70_RS07830) and DV70_RS06025 and DV70_RS09935 and unknown genes and DV70_RS03155 and (DV70_RS08745 or WP_000601560.1) and unknown genes and (DV70_RS05005 or WP_001182021.1) and unknown gene and DV70_RS09575 and DV70_RS05530.
- -> Protein biosynthesis in the cytoplasm. Protein biosynthesis, encoded by DV70_RS07250 and DV70_RS07570 and DV70_RS08150 and DV70_RS08190 and DV70_RS08170 and DV70_RS08415 and DV70_RS04865 and DV70_RS08200 and DV70_RS08105 and DV70_RS05285 and DV70_RS04635 and DV70_RS09390 and DV70_RS07565 and DV70_RS04200 and (DV70_RS03315 or DV70_RS03310) and DV70_RS07870 and DV70_RS02490 and DV70_RS08210 and DV70_RS05540 and DV70_RS08180 and DV70_RS07345 and DV70_RS03235 and DV70_RS08085 and DV70_RS09075 and DV70_RS08145 and DV70_RS04095 and DV70_RS08140 and DV70_RS02760 and DV70_RS08110 and DV70_RS08165 and DV70_RS0102180 and unknown gene and DV70_RS08195 and DV70_RS05055 and DV70_RS0102175 and DV70_RS03230 and DV70_RS07825 and (WP_001223526.1 or DV70_RS03390) and DV70_RS07550 and DV70_RS04955 and DV70_RS02495 and DV70_RS09695 and DV70_RS02845 and DV70_RS08130 and DV70_RS07555 and DV70_RS04090 and DV70_RS07335 and DV70_RS08185 and DV70_RS08450 and DV70_RS08135 and DV70_RS05750 and DV70_RS07810 and unknown genes and DV70_RS05235 and DV70_RS07195 and DV70_RS08215 and DV70_RS08095 and DV70_RS07835 and DV70_RS09510 and (WP_000126894.1 or DV70_RS06075) and DV70_RS08100 and DV70_RS06820 and DV70_RS08420 and DV70_RS07600 and DV70_RS07575 and DV70_RS07315 and DV70_RS02480 and DV70_RS08155 and DV70_RS08160 and DV70_RS08175 and DV70_RS06560 and DV70_RS07525 and DV70_RS07235 and DV70_RS09040 and DV70_RS06275 and DV70_RS08205.
- -> RNA transcription in the cytoplasm. RNA transcription, encoded by DV70_RS08090 and (WP_001875356.1 or DV70_RS05770) and DV70_RS07560 and DV70_RS05655 and (WP_000725876.1 or DV70_RS08395) and DV70_RS07560 and unknown gene and (DV70_RS09515 or WP_001112497.1) and DV70_RS07320 and unknown gene and DV70_RS09865 and unknown genes.
Boundary reactions, cytoplasm, leaves the system: 4-Hydroxy-benzyl alcohol; 5-deoxyribose; 5-Methylthio-D-ribose; L-homocysteine; KDO(2)-lipid IV(A) with laurate.
Boundary reactions, cytoplasm, both ways: 4,5-dihydroxy-2,3-pentanedione; Produced biomass.
Boundary reactions, extracellular, both ways: meso-2,6-Diaminoheptanedioate; 7-Aminoclonazepam; chenodeoxycholate; Acetate; Acetoacetate; Adenine; Adenosylcobalamin; 2-Oxoglutarate; L-alanine; L-alanyl-L-aspartate; L-alanyl-L-glutamine; L-alanyl-L-glutamate; L-alanylglycine; L-alanyl-L-histidine; L-alanyl-L-leucine; L-alanyl-L-threonine; 7-Amino Nitrozepam; L-arginine; L-asparagine; L-aspartate; Biotin; Butyrate; benzoate; Benzamide; calcium(2+); Cadmium; L-cysteinylglycine; Chloramphenicol; Cholate; Chloride; Carbon dioxide; Co2+; Cu2+; L-cysteine; Clonazepam; deoxycholic acid; glycochenodeoxycholate; Fe2+; Fe3+; Folate; Formate; Fumarate; D-Galactose; glycocholate; D-glucose; D-gluconate; L-glutamine; L-glutamate; Glycine; Glycyl-L-asparagine; Glycyl-L-aspartate; glycine betaine; Glycerol; Gly-Cys; Glycyl-L-glutamine; Glycyl-L-glutamate; Glycylleucine; Glycyl-L-methionine; Glycylphenylalanine; Glycylproline; Glycyl-L-tyrosine; proton; Water; Hydrogen sulfide; Hg2+; L-histidine; Hypoxanthine; L-isoleucine; potassium; L-lactate; L-leucine; L-lysine; L-malate; D-Methionine; L-methionine; L-methionyl-L-alanine; L-methionine-R-sulfoxide; L-Methionine Sulfoxide; magnesium; Mn2+; Menaquinone 7; Sodium; Nicotinamide; Nitrosochloramphenicol; Ammonium; nickel; Nitrite; Nitrazepam, Benzalin, Neozepam; O2; Lead; L-phenylalanine; Protoheme; hydrogenphosphate; (R)-Pantothenate; Diphosphate; L-proline; Putrescine; Pyridoxine; Pyruvate; Riboflavin; L-serine; sulfate; Spermidine; Succinate; Taurine; taurocholate; taurochenodeoxycholate; Taurodeoxycholic acid; Thiamin; Thymidine; Urea; L-valine; Zinc.